Cardiolipin Biosynthesis CL(16:1(9Z)/22:5(4Z,7Z,10Z,13Z,16Z)/18:1(9Z)/18:1(11Z)) (SMP0069265, PW070278)

Organism: Mus musculus
Category: Metabolic

Summary:
Cardiolipin (CL) is an important component of the inner mitochondrial membrane where it constitutes about 20% of the total lipid composition. It is essential for the optimal function of numerous enzymes that are involved in mitochondrial energy metabolism (Wikipedia). Cardiolipin biosynthesis occurs mainly in the mitochondria, but there also exists an alternative synthesis route for CDP-diacylglycerol that takes place in the endoplasmic reticulum. This second route may supplement this pathway. All membrane-localized enzymes are coloured dark green in the image. First, dihydroxyacetone phosphate (or glycerone phosphate) from glycolysis is used by the cytosolic enzyme glycerol-3-phosphate dehydrogenase [NAD(+)] to synthesize sn-glycerol 3-phosphate. Second, the mitochondrial outer membrane enzyme glycerol-3-phosphate acyltransferase esterifies an acyl-group to the sn-1 position of sn-glycerol 3-phosphate to form 1-acyl-sn-glycerol 3-phosphate (lysophosphatidic acid or LPA). Third, the enzyme 1-acyl-sn-glycerol-3-phosphate acyltransferase converts LPA into phosphatidic acid (PA or 1,2-diacyl-sn-glycerol 3-phosphate) by esterifying an acyl-group to the sn-2 position of the glycerol backbone. PA is then transferred to the inner mitochondrial membrane to continue cardiolipin synthesis. Fourth, magnesium-dependent phosphatidate cytidylyltransferase catalyzes the conversion of PA into CDP-diacylglycerol. Fifth, CDP-diacylglycerol--glycerol-3-phosphate 3-phosphatidyltransferase synthesizes phosphatidylglycerophosphate (PGP). Sixth, phosphatidylglycerophosphatase and protein-tyrosine phosphatase dephosphorylates PGP to form phosphatidylglycerol (PG). Last, cardiolipin synthase catalyzes the synthesis of cardiolipin by transferring a phosphatidyl group from a second CDP-diacylglycerol to PG. It requires a divalent metal cation cofactor.

Proteins:
Glycerol-3-phosphate acyltransferase 1, mitochondrial (Gpam, Q61586); Phosphatidylglycerophosphatase and protein-tyrosine phosphatase 1 (Ptpmt1, Q66GT5); CDP-diacylglycerol--glycerol-3-phosphate 3-phosphatidyltransferase, mitochondrial (Pgs1, Q8BHF7); Phosphatidate cytidylyltransferase 2 (Cds2, Q99L43); 1-acyl-sn-glycerol-3-phosphate acyltransferase epsilon (Agpat5, Q9D1E8); Cardiolipin synthase (CMP-forming) (Crls1, Q80ZM8); Glycerol-3-phosphate dehydrogenase [NAD(+)], cytoplasmic (Gpd1, P13707)

Metabolites:
CDP-DG(16:1(9Z)/22:5(4Z,7Z,10Z,13Z,16Z)); CDP-DG(18:1(9Z)/18:1(11Z)); CL(16:1(9Z)/22:5(4Z,7Z,10Z,13Z,16Z)/18:1(9Z)/18:1(11Z)); Coenzyme A; Cytidine monophosphate; Cytidine triphosphate; Dihydroxyacetone phosphate; Glycerol 3-phosphate; Hydrogen Ion; LPA(16:1(9Z)/0:0); NAD; NADH; Osbondoyl-CoA; PA(16:1(9Z)/22:5(4Z,7Z,10Z,13Z,16Z)); PG(16:1(9Z)/22:5(4Z,7Z,10Z,13Z,16Z)); PGP(16:1(9Z)/22:5(4Z,7Z,10Z,13Z,16Z)); Palmitoleyl-CoA; Phosphate; Pyrophosphate; Water

Steps:
1. NADH + Dihydroxyacetone phosphate + Hydrogen Ion => NAD + Glycerol 3-phosphate; catalysed by Glycerol-3-phosphate dehydrogenase [NAD(+)], cytoplasmic (Gpd1)
2. Palmitoleyl-CoA + Glycerol 3-phosphate => Coenzyme A + LPA(16:1(9Z)/0:0); catalysed by Glycerol-3-phosphate acyltransferase 1, mitochondrial (Gpam)
3. Osbondoyl-CoA + LPA(16:1(9Z)/0:0) => PA(16:1(9Z)/22:5(4Z,7Z,10Z,13Z,16Z)) + Coenzyme A; catalysed by 1-acyl-sn-glycerol-3-phosphate acyltransferase epsilon (Agpat5)
4. Transport: PA(16:1(9Z)/22:5(4Z,7Z,10Z,13Z,16Z)) [Mitochondrial Outer Membrane] => PA(16:1(9Z)/22:5(4Z,7Z,10Z,13Z,16Z)) [Mitochondrial Inner Membrane]
5. PA(16:1(9Z)/22:5(4Z,7Z,10Z,13Z,16Z)) + Cytidine triphosphate => Pyrophosphate + CDP-DG(16:1(9Z)/22:5(4Z,7Z,10Z,13Z,16Z)); catalysed by Phosphatidate cytidylyltransferase 2 (Cds2); EC 2.7.7.41
6. Glycerol 3-phosphate + CDP-DG(16:1(9Z)/22:5(4Z,7Z,10Z,13Z,16Z)) => Cytidine monophosphate + PGP(16:1(9Z)/22:5(4Z,7Z,10Z,13Z,16Z)); catalysed by CDP-diacylglycerol--glycerol-3-phosphate 3-phosphatidyltransferase, mitochondrial (Pgs1); EC 2.7.8.5
7. PGP(16:1(9Z)/22:5(4Z,7Z,10Z,13Z,16Z)) + Water => PG(16:1(9Z)/22:5(4Z,7Z,10Z,13Z,16Z)) + Phosphate; catalysed by Phosphatidylglycerophosphatase and protein-tyrosine phosphatase 1 (Ptpmt1)
8. CDP-DG(18:1(9Z)/18:1(11Z)) + PG(16:1(9Z)/22:5(4Z,7Z,10Z,13Z,16Z)) => Cytidine monophosphate + CL(16:1(9Z)/22:5(4Z,7Z,10Z,13Z,16Z)/18:1(9Z)/18:1(11Z)); catalysed by Cardiolipin synthase (CMP-forming) (Crls1)

Linked pathways:
Glycolysis via Dihydroxyacetone phosphate